One subsystem of Path2Models BMID000000142083, a genome-scale metabolic model of Bacillus megaterium WSH-002: 18 reactions and 14 genes.
The model assigns no subsystems; reactions are grouped by the KEGG pathway of their KEGG reaction, so a group may be only a fragment of its pathway. Arrows are two-way because the pipeline did not curate directions.

reaction | equation | compartment | EC | gene rule | PMID
D-fructose-1,6-bisphosphate D-glyceraldehyde-3-phosphate-lyase (glycerone-phosphate-forming) | D-fructofuranose 1,6-bisphosphate(4-) <-> D-glyceraldehyde 3-phosphate + glycerone phosphate | intracellular | 4.1.2.13 | BMWSH_0106 | -
D-glyceraldehyde-3-phosphate aldose-ketose-isomerase | glycerone phosphate <-> D-glyceraldehyde 3-phosphate | intracellular | 5.3.1.1 | BMWSH_0226 | -
D-Fructose 1-phosphate D-glyceraldehyde-3-phosphate-lyase | D-glyceraldehyde + glycerone phosphate <-> D-fructofuranose 1-phosphate(2-) | intracellular | 4.1.2.13 | BMWSH_0106 | -
Protein-N(pai)-phosphohistidine:sugar N(pai)-phosphotransferase | 2 H(+) + Protein histidine + D-fructofuranose 1-phosphate(2-) <-> beta-D-fructofuranose + Protein N(pi)-phospho-L-histidine | intracellular | 2.7.1.69 | BMWSH_3118 | -
Protein-N(pai)-phosphohistidine:sugar N(pai)-phosphotransferase | 2 H(+) + Protein histidine + D-sorbitol-6-phosphate <-> D-mannitol + Protein N(pi)-phospho-L-histidine | intracellular | 2.7.1.69 | BMWSH_5031 | -
Protein-N(pai)-phosphohistidine:sugar N(pai)-phosphotransferase | 2 H(+) + D-mannopyranose 6-phosphate(2-) + Protein histidine <-> D-mannopyranose + Protein N(pi)-phospho-L-histidine | intracellular | 2.7.1.69 | BMWSH_3636 | -
ATP:D-mannose 6-phosphotransferase | H(+) + D-mannopyranose 6-phosphate(2-) + ADP <-> D-mannopyranose + ATP | intracellular | 2.7.1.1, 2.7.1.7 | BMWSH_3636 | -
ATP:D-fructose 6-phosphotransferase | H(+) + ADP + beta-D-fructofuranose 6-phosphate(2-) <-> beta-D-fructofuranose + ATP | intracellular | 2.7.1.1, 2.7.1.4 | BMWSH_3176 or BMWSH_4084 | -
ATP:D-fructose 1-phosphotransferase | H(+) + ADP + D-fructofuranose 1-phosphate(2-) <-> beta-D-fructofuranose + ATP | intracellular | 2.7.1.3 | BMWSH_3118 | -
ATP:D-fructose-1-phosphate 6-phosphotransferase | H(+) + D-fructofuranose 1,6-bisphosphate(4-) + ADP <-> ATP + D-fructofuranose 1-phosphate(2-) | intracellular | 2.7.1.56 | BMWSH_3119 | -
ATP:D-fructose-6-phosphate 1-phosphotransferase | H(+) + D-fructofuranose 1,6-bisphosphate(4-) + ADP <-> ATP + beta-D-fructofuranose 6-phosphate(2-) | intracellular | 2.7.1.11 | BMWSH_1235 or BMWSH_1781 | -
D-Fructose-1,6-bisphosphate 1-phosphohydrolase | H2O + D-fructofuranose 1,6-bisphosphate(4-) <-> beta-D-fructofuranose 6-phosphate(2-) + phosphate | intracellular | 3.1.3.11 | BMWSH_1781 or BMWSH_1235 | -
D-Mannitol-1-phosphate:NAD+ 5-oxidoreductase | H(+) + NADH(2-) + beta-D-fructofuranose 6-phosphate(2-) <-> NAD(+) + D-sorbitol-6-phosphate | intracellular | 1.1.1.140, 1.1.1.17 | BMWSH_5029 | -
D-mannose-6-phosphate aldose-ketose-isomerase | beta-D-fructofuranose 6-phosphate(2-) <-> D-mannopyranose 6-phosphate(2-) | intracellular | 5.3.1.8 | BMWSH_4110 | -
D-mannose 6-phosphate 1,6-phosphomutase | alpha-D-mannose 1-phosphate(2-) <-> D-mannopyranose 6-phosphate(2-) | intracellular | 5.4.2.8 | BMWSH_0727 | -
diphosphate:D-fructose-6-phosphate 1-phosphotransferase | H(+) + D-fructofuranose 1,6-bisphosphate(4-) + phosphate <-> diphosphate(3-) + beta-D-fructofuranose 6-phosphate(2-) | intracellular | 2.7.1.90 | BMWSH_1235 or BMWSH_1781 | -
GTP:alpha-D-mannose-1-phosphate guanylyltransferase | H(+) + GTP + alpha-D-mannose 1-phosphate(2-) <-> diphosphate(3-) + GDP-alpha-D-mannose | intracellular | 2.7.7.13 | BMWSH_0727 or BMWSH_4114 | -
GDP:D-mannose-1-phosphate guanylyltransferase | H(+) + GDP-alpha-D-mannose + phosphate <-> H(+) + GDP(2-) + alpha-D-mannose 1-phosphate(2-) | intracellular | 2.7.7.22 | BMWSH_0727 or BMWSH_4114 | -

Genes: BMWSH_0106, BMWSH_0226, BMWSH_1235, BMWSH_1781, BMWSH_3118, BMWSH_5031, BMWSH_3636, BMWSH_3176, BMWSH_4084, BMWSH_5029, BMWSH_4110, BMWSH_0727, BMWSH_4114, BMWSH_3119

Subsystem: Fructose and mannose metabolism